Alanine and Aspartate Metabolism in an organism or community that the file does not name
Subsystem of skm_prot (Jeanne-Got/conquests), a genome-scale metabolic model of an organism or community that the file does not name. It holds 8 reactions and 10 genes.
The model file names no subsystems; reactions are grouped by the subsystem or pathway that their identifiers have in BiGG, VMH, KEGG or MetaCyc, so a group may be only a fragment of its pathway.

reaction | equation | compartment | EC | gene rule | PMID
alanine-glyoxylate transaminase (irreversible), mitochondrial | L-alanine + glyoxylate -> glycine + pyruvate | mitochondrion | 2.6.1.44 | HGNC:14404 or HGNC:14412 | -
alanine-glyoxylate transaminase (irreversible), (peroxisomal) | L-alanine + glyoxylate -> glycine + pyruvate | peroxisome | 2.6.1.44 | HGNC:341 | -
aspartate N-acetyltransferase, mitochondrial | acetyl-CoA(4-) + L-aspartate(1-) -> N-acetyl-L-aspartate(2-) + coenzyme A(4-) + H+ | mitochondrion | 2.3.1.17 | - | -
aspartate transaminase | 2-oxoglutarate(2-) + L-aspartate(1-) <-> L-glutamate(1-) + oxaloacetate(2-) | mitochondrion | 2.6.1.1 | HGNC:4433 | -
N-Acetyl-L-aspartate amidohydrolase | N-acetyl-L-aspartate(2-) + H2O -> acetate + L-aspartate(1-) | cytoplasm | 3.5.1.14, 3.5.1.15 | HGNC:24104 or HGNC:756 | -
aspartate transaminase | 2-oxoglutarate(2-) + L-aspartate(1-) <-> L-glutamate(1-) + oxaloacetate(2-) | cytoplasm | 2.6.1.1 | HGNC:4432 | -
L-alanine transaminase | 2-oxoglutarate(2-) + L-alanine <-> L-glutamate(1-) + pyruvate | cytoplasm | 2.6.1.2 | HGNC:18062 or HGNC:4552 | -
2-Oxoglutaramate amidohydrolase Glutamate metabolism EC:3.5.1.3 | 2-oxoglutaramate + H2O -> 2-oxoglutarate(2-) + ammonium | cytoplasm | 3.5.1.111, 3.5.1.3 | HGNC:29878 | -

Genes: HGNC:14404, HGNC:14412, HGNC:341, HGNC:18062, HGNC:4552, HGNC:4432, HGNC:4433, HGNC:24104, HGNC:756, HGNC:29878